One subsystem of SRR9206107.asm1 (Gibbons-Lab/2021_microbiome_course_data), a genome-scale metabolic model of an organism or community that the file does not name: 128 reactions and 67 genes.
The model file names no subsystems; reactions are grouped by the subsystem or pathway that their identifiers have in BiGG, VMH, KEGG or MetaCyc, so a group may be only a fragment of its pathway.

1. 2',3'-cyclic-nucleotide phosphodiesterase (UMP) (periplasm), EC 3.1.4.16
   2',3'-Cyclic UMP + H2O -> 3 UMP + H+  (periplasm)
   Genes: k141_15_56

2. 3'-nucleotidase (UMP) (periplasm), EC 3.1.3.6
   3 UMP + H2O -> Phosphate + Uridine  (periplasm)
   Genes: k141_15_56

3. 2',3'-cyclic-nucleotide phosphodiesterase (CMP) (periplasm), EC 3.1.4.16
   2',3'-Cyclic CMP + H2O -> 3 CMP + H+  (periplasm)
   Genes: k141_15_56

4. 3'-nucleotidase (CMP) (periplasm), EC 3.1.3.6
   3 CMP + H2O -> Cytidine + Phosphate  (periplasm)
   Genes: k141_15_56

5. 2',3'-cyclic-nucleotide phosphodiesterase (AMP) (periplasm), EC 3.1.4.16
   2',3'-Cyclic AMP + H2O -> 3 AMP + H+  (periplasm)
   Genes: k141_15_56

6. 3'-nucleotidase (AMP) (periplasm), EC 3.1.3.6
   3 AMP + H2O -> Adenosine + Phosphate  (periplasm)
   Genes: k141_15_56

7. 2',3'-cyclic-nucleotide phosphodiesterase (GMP) (periplasm), EC 3.1.4.16
   2',3'-Cyclic GMP + H2O -> Guanosine 3 phosphate + H+  (periplasm)
   Genes: k141_15_56

8. 3'-nucleotidase (GMP) (periplasm), EC 3.1.3.6
   Guanosine 3 phosphate + H2O -> Guanosine + Phosphate  (periplasm)
   Genes: k141_15_56

9. Adenylate kinase, EC 2.7.4.3
   AMP + ATP <-> 2 ADP  (cytosol)
   Genes: k141_98_150

10. Adentylate kinase (GTP), EC 2.7.4.10, 2.7.4.4
   AMP + GTP <-> ADP + GDP  (cytosol)
   Genes: k141_98_150

11. Adenylate cyclase, EC 4.6.1.1
   ATP -> CAMP + Diphosphate  (cytosol)

12. 3',5'-cyclic-nucleotide phosphodiesterase, EC 3.1.4.17, 3.1.4.53
   CAMP + H2O -> AMP + H+  (cytosol)
   Genes: k141_82_12

13. ADPribose diphosphatase, EC 3.6.1.13
   ADPribose + H2O -> AMP + 2 H+ + Alpha-D-Ribose 5-phosphate  (cytosol)
   Genes: k141_109_28

14. AMP nucleosidase, EC 3.2.2.4
   AMP + H2O -> Adenine + Alpha-D-Ribose 5-phosphate  (cytosol)
   Genes: k141_60_81

15. Adenine phosphoribosyltransferase, EC 2.4.2.7, 2.4.2.8
   Adenine + 5-Phospho-alpha-D-ribose 1-diphosphate -> AMP + Diphosphate  (cytosol)
   Genes: k141_50_128 or k141_77_22 or k141_98_149 or k141_9_23

16. Purine-nucleoside phosphorylase (Adenosine), EC 2.4.2.1
   Adenosine + Phosphate <-> Adenine + Alpha-D-Ribose 1-phosphate  (cytosol)
   Genes: k141_103_21 or k141_7_363

17. Purine-nucleoside phosphorylase (Deoxyadenosine), EC 2.4.2.1
   Deoxyadenosine + Phosphate <-> 2-Deoxy-D-ribose 1-phosphate + Adenine  (cytosol)
   Genes: k141_103_21 or k141_7_363

18. Deoxyuridine phosphorylase, EC 2.4.2.1, 2.4.2.2, 2.4.2.3, 2.4.2.4
   Deoxyuridine + Phosphate <-> 2-Deoxy-D-ribose 1-phosphate + Uracil  (cytosol)
   Genes: k141_103_21 or k141_7_363

19. Purine-nucleoside phosphorylase (Deoxyguanosine), EC 2.4.2.1, 2.4.2.4
   Deoxyguanosine + Phosphate <-> 2-Deoxy-D-ribose 1-phosphate + Guanine  (cytosol)
   Genes: k141_103_21 or k141_7_363

20. Purine-nucleoside phosphorylase (Deoxyinosine), EC 2.4.2.1, 2.4.2.4
   Deoxyinosine + Phosphate <-> 2-Deoxy-D-ribose 1-phosphate + Hypoxanthine  (cytosol)
   Genes: k141_103_21 or k141_7_363

21. Thymidine phosphorylase, EC 2.4.2.2, 2.4.2.4
   Phosphate + Thymidine <-> 2-Deoxy-D-ribose 1-phosphate + Thymine  (cytosol)
   Genes: k141_7_363

22. Hypoxanthine phosphoribosyltransferase (Hypoxanthine), EC 2.4.2.8
   Hypoxanthine + 5-Phospho-alpha-D-ribose 1-diphosphate -> IMP + Diphosphate  (cytosol)
   Genes: k141_98_149

23. 5'-nucleotidase (IMP), EC 3.1.3.5, 3.1.3.99
   H2O + IMP -> Inosine + Phosphate  (cytosol)
   Genes: k141_15_56 or k141_24_30 or k141_50_74

24. Purine-nucleoside phosphorylase (Inosine), EC 2.4.2.1, 2.4.2.15
   Inosine + Phosphate <-> Hypoxanthine + Alpha-D-Ribose 1-phosphate  (cytosol)
   Genes: k141_103_21 or k141_7_363

25. Purine-nucleoside phosphorylase (Guanosine), EC 2.4.2.1, 2.4.2.15
   Guanosine + Phosphate <-> Guanine + Alpha-D-Ribose 1-phosphate  (cytosol)
   Genes: k141_103_21 or k141_7_363

26. Guanine deaminase, EC 3.5.4.3
   Guanine + H2O + H+ -> Ammonium + Xanthine  (cytosol)
   Genes: k141_86_335 or k141_89_11

27. Purine-nucleoside phosphorylase (Xanthosine), EC 2.4.2.-, 2.4.2.1
   Phosphate + Xanthosine <-> Alpha-D-Ribose 1-phosphate + Xanthine  (cytosol)
   Genes: k141_7_363

28. Xanthine phosphoribosyltransferase, EC 2.4.2.22, 2.4.2.8
   5-Phospho-alpha-D-ribose 1-diphosphate + Xanthine -> Diphosphate + Xanthosine 5'-phosphate  (cytosol)
   Genes: k141_98_149 or k141_9_23

29. 5'-nucleotidase (XMP), EC 3.1.3.5
   H2O + Xanthosine 5'-phosphate -> Phosphate + Xanthosine  (cytosol)
   Genes: k141_15_56 or k141_23_94 or k141_24_30 or k141_50_74

30. Guanine phosphoribosyltransferase, EC 2.4.2.22, 2.4.2.7, 2.4.2.8
   Guanine + 5-Phospho-alpha-D-ribose 1-diphosphate -> GMP + Diphosphate  (cytosol)
   Genes: k141_50_128 or k141_77_22 or k141_98_149

31. Guanylate kinase (GMP:ATP), EC 2.7.4.8
   ATP + GMP <-> ADP + GDP  (cytosol)
   Genes: k141_7_147

32. 5'-nucleotidase (GMP), EC 3.1.3.5
   GMP + H2O -> Guanosine + Phosphate  (cytosol)
   Genes: k141_15_56 or k141_23_94 or k141_24_30 or k141_50_74

33. Dihydrouracil dehydrogenase (NAD), EC 1.3.1.1
   5,6-dihydrouracil + NAD+ <-> H+ + NADH + Uracil  (cytosol)
   Genes: k141_98_53

34. Uracil phosphoribosyltransferase, EC 2.4.2.9
   5-Phospho-alpha-D-ribose 1-diphosphate + Uracil -> Diphosphate + UMP  (cytosol)
   Genes: k141_100_100 or k141_100_171

35. 5'-nucleotidase (UMP), EC 3.1.3.5
   H2O + UMP -> Phosphate + Uridine  (cytosol)
   Genes: k141_15_56 or k141_23_94 or k141_24_30 or k141_50_74

36. Uridine kinase  ATPUridine, EC 2.7.1.213, 2.7.1.48
   ATP + Uridine -> ADP + H+ + UMP  (cytosol)
   Genes: k141_100_22 or k141_100_250 or k141_90_146

37. UMP kinase, EC 2.7.4.14, 2.7.4.22, 2.7.4.4
   ATP + UMP <-> ADP + UDP  (cytosol)
   Genes: k141_24_120 or k141_7_110 or k141_98_51 or (k141_24_120 and k141_7_110)

38. Uridine kinase (GTP:Uridine), EC 2.7.1.48
   GTP + Uridine -> GDP + H+ + UMP  (cytosol)
   Genes: k141_100_22 or k141_100_250 or k141_90_146

39. Ap4A synthetase, EC 2.7.7
   2 ATP + H+ -> P1,P4-Bis(5'-adenosyl) tetraphosphate + Diphosphate  (cytosol)
   Genes: k141_1_78 or k141_7_49

40. Ap4A hydrolase, EC 3.6.1.41
   P1,P4-Bis(5'-adenosyl) tetraphosphate + H2O -> 2 ADP + 2 H+  (cytosol)

41. ATP amine hydrolysis (spontaneous), EC 3.5.4.17, 3.5.4.18
   ATP + H2O + H+ -> ITP + Ammonium  (cytosol)
   Genes: none (spontaneous)

42. Adentylate kinase (ITP)
   AMP + ITP <-> ADP + IDP  (cytosol)
   Genes: k141_98_150

43. Nucleoside-triphosphatase (ITP), EC 3.6.1.5
   H2O + ITP -> H+ + IDP + Phosphate  (cytosol)
   Genes: k141_24_123

44. Nucleoside triphosphate pyrophosphorylase (itp), EC 3.6.1.-, 3.6.1.8, 3.6.1.9
   H2O + ITP -> H+ + IMP + Diphosphate  (cytosol)
   Genes: k141_79_55 or k141_98_88

45. Cytosine deaminase, EC 3.5.4.1
   Cytosine + H2O + H+ -> Ammonium + Uracil  (cytosol)
   Genes: k141_24_111

46. Cytidylate kinase (CMP), EC 2.7.4.14, 2.7.4.25
   ATP + CMP <-> ADP + CDP  (cytosol)
   Genes: k141_7_110 or k141_98_51

47. Nucleoside-diphosphate kinase (ATP:CDP), EC 2.7.4.6
   ATP + CDP <-> ADP + CTP  (cytosol)
   Genes: k141_76_33 or k141_98_150

48. Nucleoside-triphosphatase (CTP), EC 3.6.1.15, 3.6.1.5
   CTP + H2O -> CDP + H+ + Phosphate  (cytosol)
   Genes: k141_24_123

49. Pyruvate kinase(4), EC 2.7.1.40
   CDP + H+ + Phosphoenolpyruvate -> CTP + Pyruvate  (cytosol)
   Genes: k141_100_133

50. Nucleoside triphosphate pyrophosphorylase (ctp), EC 3.6.1.65, 3.6.1.8, 3.6.1.9
   CTP + H2O -> CMP + H+ + Diphosphate  (cytosol)
   Genes: k141_109_28 or k141_98_88

51. Ribonucleoside triphosphate reductase  CTP, EC 1.17.4.2
   CTP + Reduced thioredoxin -> DCTP + H2O + Oxidized thioredoxin  (cytosol)
   Genes: k141_24_106 or k141_7_164

52. DCTP deaminase, EC 3.5.4.13
   DCTP + H2O + H+ -> DUTP + Ammonium  (cytosol)
   Genes: k141_98_11

53. DUTP diphosphatase, EC 3.6.1.-, 3.6.1.23, 3.6.1.9
   DUTP + H2O -> DUMP + H+ + Diphosphate  (cytosol)
   Genes: k141_106_124 or k141_98_88

54. 5'-nucleotidase (dUMP), EC 3.1.3.5, 3.1.3.89
   DUMP + H2O -> Deoxyuridine + Phosphate  (cytosol)
   Genes: k141_15_56

55. Deoxyuridine kinase (ATP:Deoxyuridine), EC 2.7.1.145, 2.7.1.21
   ATP + Deoxyuridine -> ADP + DUMP + H+  (cytosol)
   Genes: k141_50_10

56. Thymidylate synthase, EC 2.1.1.45
   DUMP + 5,10-Methylenetetrahydrofolate -> 7,8-Dihydrofolate + DTMP  (cytosol)
   Genes: k141_7_122

57. DTMP kinase, EC 2.7.4.12, 2.7.4.13, 2.7.4.9
   ATP + DTMP <-> ADP + DTDP  (cytosol)

58. Nucleoside-diphosphate kinase (ATP:dTDP), EC 2.7.4.6
   ATP + DTDP <-> ADP + DTTP  (cytosol)
   Genes: k141_76_33 or k141_98_150

59. Nucleoside triphosphate pyrophosphorylase (dttp), EC 3.6.1.19, 3.6.1.9
   DTTP + H2O -> DTMP + H+ + Diphosphate  (cytosol)
   Genes: k141_90_60 or k141_98_88

60. 5'-nucleotidase (dTMP), EC 3.1.3.35, 3.1.3.5, 3.1.3.89
   DTMP + H2O -> Phosphate + Thymidine  (cytosol)
   Genes: k141_15_56 or k141_23_94 or k141_24_30

61. Thymidine kinase (ATP:thymidine), EC 2.7.1.145, 2.7.1.21
   ATP + Thymidine -> ADP + DTMP + H+  (cytosol)
   Genes: k141_50_10

62. Uridylate kinase (dUMP), EC 2.7.4.13, 2.7.4.4, 2.7.4.9
   ATP + DUMP <-> ADP + DUDP  (cytosol)
   Genes: k141_24_120 or k141_7_110

63. Nucleoside-diphosphate kinase (ATP:dUDP), EC 2.7.4.6
   ATP + DUDP <-> ADP + DUTP  (cytosol)
   Genes: k141_76_33 or k141_98_150

64. Nucleoside-diphosphate kinase (ATP:dCDP), EC 2.7.4.6
   ATP + DCDP <-> ADP + DCTP  (cytosol)
   Genes: k141_76_33 or k141_98_150

65. Nucleoside triphosphate pyrophosphorylase (dctp), EC 3.6.1.12, 3.6.1.65, 3.6.1.9
   DCTP + H2O -> DCMP + H+ + Diphosphate  (cytosol)
   Genes: k141_109_28 or k141_98_88

66. Cytidylate kinase (dCMP), EC 2.7.4.13, 2.7.4.14, 2.7.4.25
   ATP + DCMP <-> ADP + DCDP  (cytosol)
   Genes: k141_7_110

67. 5'-nucleotidase (dCMP), EC 3.1.3.5, 3.1.3.89
   DCMP + H2O -> Deoxycytidine + Phosphate  (cytosol)
   Genes: k141_15_56 or k141_23_94 or k141_24_30

68. Deoxycytidine deaminase, EC 3.5.4.5
   Deoxycytidine + H2O + H+ -> Deoxyuridine + Ammonium  (cytosol)
   Genes: k141_98_11

69. Ribonucleoside-triphosphate reductase (CTP) (flavodoxin)
   CTP + Flavodoxin (reduced) - obsolete -> DCTP + Flavodoxin (oxidized) - obsolete + H2O  (cytosol)
   Genes: (k141_1_135 and k141_7_164) or (k141_7_164 and k141_86_331) or (k141_1_135 and k141_7_163 and k141_7_164) or (k141_7_163 and k141_7_164 and k141_86_331)

70. Ribonucleoside-diphosphate reductase (CDP), EC 1.17.4.1
   CDP + Reduced thioredoxin -> DCDP + H2O + Oxidized thioredoxin  (cytosol)
   Genes: k141_1_158 or k141_24_106 or k141_7_31 or (k141_109_126 and k141_1_158) or (k141_1_139 and k141_1_158) or (k141_1_158 and k141_1_159) or (k141_1_158 and k141_24_106)

71. Ribonucleoside-diphosphate reductase (CDP) (glutaredoxin)
   CDP + Glutaredoxin (reduced) -> DCDP + Glutaredoxin (oxidized) + H2O  (cytosol)
   Genes: k141_1_158

72. Diguanylate cyclase
   2 GTP -> Cyclic diguanosine monophosphate + 2 Diphosphate  (cytosol)
   Genes: k141_103_24 or k141_1_128 or k141_49_58 or k141_50_54 or k141_74_10

73. GTP diphosphohydrolase, EC 3.6.1.5
   GTP + 2 H2O -> GMP + 2 H+ + 2 Phosphate  (cytosol)
   Genes: k141_24_36

74. GTP amine hydrolysis (spontaneous)
   GTP + H2O + H+ -> Ammonium + XTP  (cytosol)
   Genes: none (spontaneous)

75. Nucleoside triphosphate pyrophosphorylase (xtp), EC 3.6.1.-, 3.6.1.66
   H2O + XTP -> H+ + Diphosphate + Xanthosine 5'-phosphate  (cytosol)
   Genes: k141_79_55 or k141_98_88

76. Guanylate cyclase, EC 4.6.1.1, 4.6.1.2
   GTP -> 3',5'-Cyclic GMP + Diphosphate  (cytosol)
   Genes: k141_1_87

77. 3',5'-cyclic-nucleotide phosphodiesterase, EC 3.1.4.17, 3.1.4.35
   3',5'-Cyclic GMP + H2O -> GMP + H+  (cytosol)
   Genes: k141_82_12

78. Linear diguanylate phosphodiesterase
   5-Phosphoguanylyl(3->5)guanosine + H2O -> 2 GMP + H+  (cytosol)

79. Nucleoside-diphosphate kinase (ATP:GDP), EC 2.7.4.6
   ATP + GDP <-> ADP + GTP  (cytosol)
   Genes: k141_76_33 or k141_98_150

80. Nucleoside-diphosphate kinase (ATP:UDP), EC 2.7.4.6
   ATP + UDP <-> ADP + UTP  (cytosol)
   Genes: k141_76_33 or k141_98_150

81. Nucleoside triphosphate pyrophosphorylase (utp), EC 3.6.1.8, 3.6.1.9
   H2O + UTP -> H+ + Diphosphate + UMP  (cytosol)
   Genes: k141_90_60 or k141_98_88

82. Ribonucleoside triphosphate reductase  UTP, EC 1.17.4.2
   Reduced thioredoxin + UTP -> DUTP + H2O + Oxidized thioredoxin  (cytosol)
   Genes: k141_24_106 or k141_7_164

83. Ribonucleoside-triphosphate reductase (UTP) (flavodoxin)
   Flavodoxin (reduced) - obsolete + UTP -> DUTP + Flavodoxin (oxidized) - obsolete + H2O  (cytosol)
   Genes: (k141_1_135 and k141_7_164) or (k141_7_164 and k141_86_331) or (k141_1_135 and k141_7_163 and k141_7_164) or (k141_7_163 and k141_7_164 and k141_86_331)

84. Nicotinate-nucleotide adenylyltransferase, EC 2.7.7.1, 2.7.7.18
   ATP + H+ + Nicotinate D-ribonucleotide <-> Deamino-NAD+ + Diphosphate  (cytosol)
   Genes: k141_7_146

85. 5'-nucleotidase (XMP), EC 3.1.3.5
   H2O + Xanthosine 5'-phosphate -> Phosphate + Xanthosine  (periplasm)
   Genes: k141_50_73

86. 5'-nucleotidase (IMP), EC 3.1.3.5, 3.1.3.99
   H2O + IMP -> Inosine + Phosphate  (periplasm)
   Genes: k141_50_73

87. 5'-nucleotidase (dIMP) (periplasm)
   DIMP C10H12N4O7P + H2O -> Deoxyinosine + Phosphate  (periplasm)
   Genes: k141_50_73

88. 5'-nucleotidase (dUMP), EC 3.1.3.5, 3.1.3.89
   DUMP + H2O -> Deoxyuridine + Phosphate  (periplasm)
   Genes: k141_50_73

89. 5'-nucleotidase (UMP), EC 3.1.3.5
   H2O + UMP -> Phosphate + Uridine  (periplasm)
   Genes: k141_50_73

90. 5'-nucleotidase (dCMP), EC 3.1.3.5, 3.1.3.89
   DCMP + H2O -> Deoxycytidine + Phosphate  (periplasm)
   Genes: k141_50_73

91. 5'-nucleotidase (CMP), EC 3.1.3.5, 3.1.3.91
   CMP + H2O -> Cytidine + Phosphate  (cytosol)
   Genes: k141_15_56 or k141_23_94 or k141_24_30 or k141_50_74

92. ATP:cytidine 5'-phosphotransferase, EC 2.7.1.213, 2.7.1.48
   ATP + Cytidine -> ADP + CMP + H+  (cytosol)
   Genes: k141_100_250 or k141_90_146

93. Cytidine kinase (GTP), EC 2.7.1.213, 2.7.1.48
   Cytidine + GTP -> CMP + GDP + H+  (cytosol)
   Genes: k141_100_22 or k141_100_250 or k141_90_146

94. 5'-nucleotidase (dTMP), EC 3.1.3.35, 3.1.3.5, 3.1.3.89
   DTMP + H2O -> Phosphate + Thymidine  (periplasm)
   Genes: k141_50_73

95. 5'-nucleotidase (dAMP), EC 3.1.3.5, 3.1.3.89
   DAMP + H2O -> Deoxyadenosine + Phosphate  (periplasm)
   Genes: k141_50_73

96. 5'-nucleotidase (AMP), EC 3.1.3.5
   AMP + H2O -> Adenosine + Phosphate  (cytosol)
   Genes: k141_15_56 or k141_23_94 or k141_24_30 or k141_50_74

97. Adenosine deaminase, EC 3.5.4.4
   Adenosine + H2O + H+ -> Inosine + Ammonium  (cytosol)
   Genes: k141_24_111

98. Adenosine kinase, EC 2.7.1.20, 2.7.1.74
   Adenosine + ATP -> ADP + AMP + H+  (cytosol)
   Genes: k141_100_44 or k141_98_150

99. 5'-nucleotidase (dGMP), EC 3.1.3.5, 3.1.3.89
   DGMP + H2O -> Deoxyguanosine + Phosphate  (periplasm)
   Genes: k141_50_73

100. Nucleoside-triphosphatase (GTP), EC 3.6.1.15, 3.6.1.5, 3.6.5.1, 3.6.5.2, 3.6.5.3, 3.6.5.4, 3.6.5.5, 3.6.5.6
   GTP + H2O -> GDP + H+ + Phosphate  (cytosol)
   Genes: k141_106_174 or k141_24_123 or k141_24_134 or k141_24_9 or k141_89_49 or (k141_79_55 and k141_7_13 and k141_89_49 and k141_89_64)

101. Nucleoside triphosphate pyrophosphorylase (gtp), EC 3.6.1.-, 3.6.1.8, 3.6.1.9
   GTP + H2O -> GMP + H+ + Diphosphate  (cytosol)
   Genes: k141_109_28 or k141_98_88 or (k141_1_158 and k141_1_159)

102. Nucleoside triphosphate pyrophosphorylase (atp), EC 3.6.1.8, 3.6.1.9
   ATP + H2O -> AMP + H+ + Diphosphate  (cytosol)
   Genes: k141_98_88

103. Nucleoside triphosphate tripolyhydrolase
   GTP + H2O -> Guanosine + Inorganic triphosphate  (cytosol)
   Genes: k141_106_125

104. Pyruvate kinase(2), EC 2.7.1.40
   H+ + Phosphoenolpyruvate + UDP -> Pyruvate + UTP  (cytosol)
   Genes: k141_100_133

105. Pyruvate kinase(3), EC 2.7.1.40
   GDP + H+ + Phosphoenolpyruvate -> GTP + Pyruvate  (cytosol)
   Genes: k141_100_133 or k141_100_138

106. Ribonucleoside-diphosphate reductase (ADP), EC 1.17.4.1
   ADP + Reduced thioredoxin -> DADP + H2O + Oxidized thioredoxin  (cytosol)
   Genes: k141_1_158 or k141_24_106 or k141_7_31 or (k141_109_126 and k141_1_158) or (k141_1_139 and k141_1_158) or (k141_1_158 and k141_1_159) or (k141_1_158 and k141_24_106)

107. Deoxyadenylate kinase, EC 2.7.4.11, 2.7.4.13, 2.7.4.3
   ATP + DAMP <-> ADP + DADP  (cytosol)
   Genes: k141_98_150

108. Nucleoside-diphosphate kinase (ATP:dADP), EC 2.7.4.6
   ATP + DADP <-> ADP + DATP  (cytosol)
   Genes: k141_76_33 or k141_98_150

109. DATP amine hydrolysis (spontaneous)
   DATP + H2O + H+ -> DITP(4-) + Ammonium  (cytosol)
   Genes: none (spontaneous)

110. Nucleoside triphosphate pyrophosphorylase (ditp), EC 3.6.1.-, 3.6.1.66
   DITP(4-) + H2O -> DIMP C10H12N4O7P + H+ + Diphosphate  (cytosol)
   Genes: k141_79_55 or k141_98_88

111. 5'-nucleotidase (dIMP)
   DIMP C10H12N4O7P + H2O -> Deoxyinosine + Phosphate  (cytosol)

112. Nucleoside triphosphate pyrophosphorylase (datp), EC 3.6.1.19, 3.6.1.9
   DATP + H2O -> DAMP + H+ + Diphosphate  (cytosol)
   Genes: k141_98_88

113. 5'-nucleotidase (dAMP), EC 3.1.3.5, 3.1.3.89
   DAMP + H2O -> Deoxyadenosine + Phosphate  (cytosol)
   Genes: k141_15_56 or k141_24_30 or k141_50_73

114. Deoxyadenosine deaminase, EC 3.5.4.4
   Deoxyadenosine + H2O + H+ -> Deoxyinosine + Ammonium  (cytosol)
   Genes: k141_24_111

115. Ribonucleoside-diphosphate reductase (ADP) (glutaredoxin)
   ADP + Glutaredoxin (reduced) -> DADP + Glutaredoxin (oxidized) + H2O  (cytosol)
   Genes: k141_1_158

116. Ribonucleoside-diphosphate reductase (GDP), EC 1.17.4.1
   GDP + Reduced thioredoxin -> DGDP + H2O + Oxidized thioredoxin  (cytosol)
   Genes: k141_1_158 or k141_24_106 or k141_7_31 or (k141_109_126 and k141_1_158) or (k141_1_139 and k141_1_158) or (k141_1_158 and k141_1_159) or (k141_1_158 and k141_24_106)

117. Deoxyguanylate kinase (dGMP:ATP), EC 2.7.4.12, 2.7.4.13, 2.7.4.8
   ATP + DGMP <-> ADP + DGDP  (cytosol)
   Genes: k141_7_147

118. Nucleoside-diphosphate kinase (ATP:dGDP), EC 2.7.4.6
   ATP + DGDP <-> ADP + DGTP  (cytosol)
   Genes: k141_76_33 or k141_98_150

119. Nucleoside triphosphate pyrophosphorylase (dgtp), EC 3.6.1.-, 3.6.1.19, 3.6.1.9
   DGTP + H2O -> DGMP + H+ + Diphosphate  (cytosol)
   Genes: k141_109_28 or k141_98_88

120. 5'-nucleotidase (dGMP), EC 3.1.3.5, 3.1.3.89
   DGMP + H2O -> Deoxyguanosine + Phosphate  (cytosol)
   Genes: k141_15_56 or k141_23_94 or k141_24_30

121. Nucleoside triphosphate tripolyhydrolase, EC 3.1.5.1
   DGTP + H2O -> Deoxyguanosine + Inorganic triphosphate  (cytosol)
   Genes: k141_106_125

122. Ribonucleoside-diphosphate reductase (GDP) (glutaredoxin)
   GDP + Glutaredoxin (reduced) -> DGDP + Glutaredoxin (oxidized) + H2O  (cytosol)
   Genes: k141_1_158

123. Ribonucleoside-diphosphate reductase (UDP), EC 1.17.4.1
   Reduced thioredoxin + UDP -> DUDP + H2O + Oxidized thioredoxin  (cytosol)
   Genes: k141_1_158 or k141_24_106 or k141_7_31 or (k141_109_126 and k141_1_158) or (k141_1_139 and k141_1_158) or (k141_1_158 and k141_1_159) or (k141_1_158 and k141_24_106)

124. Ribonucleoside-diphosphate reductase (UDP) (glutaredoxin)
   Glutaredoxin (reduced) + UDP -> DUDP + Glutaredoxin (oxidized) + H2O  (cytosol)
   Genes: k141_1_158

125. Ribonucleoside triphosphate reductase  ATP, EC 1.17.4.2
   ATP + Reduced thioredoxin -> DATP + H2O + Oxidized thioredoxin  (cytosol)
   Genes: k141_24_106 or k141_7_164

126. Ribonucleoside-triphosphate reductase (ATP) (flavodoxin)
   ATP + Flavodoxin (reduced) - obsolete -> DATP + Flavodoxin (oxidized) - obsolete + H2O  (cytosol)
   Genes: (k141_1_135 and k141_7_164) or (k141_7_164 and k141_86_331) or (k141_1_135 and k141_7_163 and k141_7_164) or (k141_7_163 and k141_7_164 and k141_86_331)

127. Ribonucleoside triphosphate reductase  GTP, EC 1.17.4.2
   GTP + Reduced thioredoxin -> DGTP + H2O + Oxidized thioredoxin  (cytosol)
   Genes: k141_24_106 or k141_7_164

128. Ribonucleoside-triphosphate reductase (GTP) (flavodoxin)
   Flavodoxin (reduced) - obsolete + GTP -> DGTP + Flavodoxin (oxidized) - obsolete + H2O  (cytosol)
   Genes: (k141_1_135 and k141_7_164) or (k141_7_164 and k141_86_331) or (k141_1_135 and k141_7_163 and k141_7_164) or (k141_7_163 and k141_7_164 and k141_86_331)

Subsystem: Nucleotide Salvage Pathway